A KEGG organism pathway
Organism: Porphyromonas gingivalis W83 (Prokaryotes > Bacteria > Bacteroidota > Porphyromonas)
The steps and any description are KEGG's general ones. This genome's genes are matched to them by orthology.

Reaction sequence 1
1. 3-Phospho-D-glycerate <=> 3-Phosphonooxypyruvate. 3-Phospho-D-glycerate + NAD+ <=> 3-Phosphonooxypyruvate + NADH + H+ (R01513, EC 1.1.1.95). Catalysed by D-3-phosphoglycerate dehydrogenase / 2-oxoglutarate reductase: PG_1279.
2. 3-Phosphonooxypyruvate <=> O-Phospho-L-serine. O-Phospho-L-serine + 2-Oxoglutarate <=> 3-Phosphonooxypyruvate + L-Glutamate (R04173, EC 2.6.1.52). Catalysed by phosphoserine aminotransferase: serC (PG_1278).
3. O-Phospho-L-serine => L-Serine. O-Phospho-L-serine + H2O <=> L-Serine + Orthophosphate (R00582, EC 3.1.3.3). Catalysed by phosphoserine phosphatase: serB (PG_0653), PG_1170.

Reaction sequence 2
1. Glycine + Lipoylprotein <=> [Protein]-S8-aminomethyldihydrolipoyllysine + CO2 (R03425, EC 1.4.4.2). Catalysed by glycine cleavage system P protein (glycine dehydrogenase): gcvP (PG_1305).
2. [Protein]-S8-aminomethyldihydrolipoyllysine + Tetrahydrofolate <=> Dihydrolipoylprotein + 5,10-Methylenetetrahydrofolate + Ammonia (R04125, EC 2.1.2.10). Catalysed by glycine cleavage system T protein (aminomethyltransferase): gcvT (PG_1559).
3. Dihydrolipoylprotein => Lipoylprotein. Dihydrolipoylprotein + NAD+ <=> Lipoylprotein + NADH + H+ (R03815, EC 1.8.1.4). Catalysed by dihydrolipoyl dehydrogenase: pdhD (PG_0802).
4. From the substrate of step 2: Glycine + Tetrahydrofolate => Ammonia + 5,10-Methylenetetrahydrofolate. Glycine + Tetrahydrofolate + NAD+ <=> 5,10-Methylenetetrahydrofolate + Ammonia + CO2 + NADH + H+ (R01221, EC 1.4.1.27). Catalysed by glycine cleavage system P protein (glycine dehydrogenase): gcvP; dihydrolipoyl dehydrogenase: pdhD; glycine cleavage system T protein (aminomethyltransferase): gcvT; glycine cleavage system H protein: gcvH (PG_0950).

Further reactions
- L-Aspartate => 4-Phospho-L-aspartate. ATP + L-Aspartate <=> ADP + 4-Phospho-L-aspartate (R00480, EC 2.7.2.4). Catalysed by aspartate kinase: lysC (PG_2189).
- 4-Phospho-L-aspartate => L-Aspartate 4-semialdehyde. L-Aspartate 4-semialdehyde + Orthophosphate + NADP+ <=> 4-Phospho-L-aspartate + NADPH + H+ (R02291, EC 1.2.1.11). Catalysed by aspartate-semialdehyde dehydrogenase: asd (PG_0571).
- Glycine <=> L-Serine. 5,10-Methylenetetrahydrofolate + Glycine + H2O <=> Tetrahydrofolate + L-Serine (R00945, EC 2.1.2.1). Catalysed by glycine hydroxymethyltransferase: glyA (PG_0042).
- L-Serine => Pyruvate. L-Serine <=> Pyruvate + Ammonia (R00220, EC 4.3.1.17). Catalysed by L-serine dehydratase: sda (PG_0084).
- L-Threonine <=> Glycine. L-Threonine <=> Glycine + Acetaldehyde (R00751, EC 4.1.2.48). Catalysed by threonine aldolase: PG_0474.
- Glycine <=> L-2-Amino-3-oxobutanoic acid. Acetyl-CoA + Glycine <=> CoA + L-2-Amino-3-oxobutanoic acid (R00371, EC 2.3.1.29). Catalysed by glycine C-acetyltransferase: kbl (PG_0481).
- Glycine <=> L-Allothreonine. L-Allothreonine <=> Glycine + Acetaldehyde (R06171, EC 4.1.2.48). Catalysed by threonine aldolase: PG_0474.
- D-Glycerate <=> Hydroxypyruvate. D-Glycerate + NAD+ <=> Hydroxypyruvate + NADH + H+ (R01388, EC 1.1.1.29). Catalysed by glycerate dehydrogenase: hprA (PG_1190).
- D-Glycerate => 2-Phospho-D-glycerate. D-Glycerate + ATP <=> 2-Phospho-D-glycerate + ADP (R08572, EC 2.7.1.165). Catalysed by glycerate 2-kinase: PG_1859.
- 2-Phospho-D-glycerate <=> 3-Phospho-D-glycerate (R01518, EC 5.4.2.11). Catalysed by 2,3-bisphosphoglycerate-dependent phosphoglycerate mutase: gpm (PG_0130).

Name of this pathway: Glycine, serine and threonine metabolism - Porphyromonas gingivalis W83
KEGG pathway pgi00260
Class: Metabolism > Amino acid metabolism

Modules complete in this genome
- Serine biosynthesis, glycerate-3P => serine (M00020)
- Glycine cleavage system (M00621)
